Purine metabolism - Mycolicibacterium gilvum Spyr1
KEGG pathway msp00230
Organism: Mycolicibacterium gilvum Spyr1 (Prokaryotes > Bacteria > Actinomycetota > Mycolicibacterium)
Derived from the reference map by orthology, which does not show that the pathway is active here.
Class: Metabolism > Nucleotide metabolism

## De novo purine biosynthesis, PRPP + glutamine => IMP (module M00048, complete in this genome)
1. 5-Phospho-alpha-D-ribose 1-diphosphate + L-Glutamine => 5-Phosphoribosylamine. 5-Phosphoribosylamine + Diphosphate + L-Glutamate <=> L-Glutamine + 5-Phospho-alpha-D-ribose 1-diphosphate + H2O (R01072, EC 2.4.2.14). Catalysed by amidophosphoribosyltransferase: Mspyr1_10210.
2. 5-Phosphoribosylamine => 5'-Phosphoribosylglycinamide. ATP + 5-Phosphoribosylamine + Glycine <=> ADP + Orthophosphate + 5'-Phosphoribosylglycinamide (R04144, EC 6.3.4.13). Catalysed by phosphoribosylamine---glycine ligase: Mspyr1_09940.
3. 5'-Phosphoribosylglycinamide => 5'-Phosphoribosyl-N-formylglycinamide. 10-Formyltetrahydrofolate + 5'-Phosphoribosylglycinamide <=> Tetrahydrofolate + 5'-Phosphoribosyl-N-formylglycinamide (R04325, EC 2.1.2.2). Catalysed by phosphoribosylglycinamide formyltransferase 1: Mspyr1_12730. Alternatively: Formate + ATP + 5'-Phosphoribosylglycinamide <=> ADP + Orthophosphate + 5'-Phosphoribosyl-N-formylglycinamide (R06974, EC 6.3.1.21). Catalysed by phosphoribosylglycinamide formyltransferase 2: Mspyr1_05550, Mspyr1_14630.
4. 5'-Phosphoribosyl-N-formylglycinamide => 2-(Formamido)-N1-(5'-phosphoribosyl)acetamidine. ATP + 5'-Phosphoribosyl-N-formylglycinamide + L-Glutamine + H2O <=> ADP + Orthophosphate + 2-(Formamido)-N1-(5'-phosphoribosyl)acetamidine + L-Glutamate (R04463, EC 6.3.5.3). Catalysed by phosphoribosylformylglycinamidine synthase subunit PurS: Mspyr1_10100; phosphoribosylformylglycinamidine synthase subunit PurQ / glutaminase: Mspyr1_10110; phosphoribosylformylglycinamidine synthase subunit PurL: Mspyr1_10160.
5. 2-(Formamido)-N1-(5'-phosphoribosyl)acetamidine => Aminoimidazole ribotide. ATP + 2-(Formamido)-N1-(5'-phosphoribosyl)acetamidine <=> ADP + Orthophosphate + Aminoimidazole ribotide (R04208, EC 6.3.3.1). Catalysed by phosphoribosylformylglycinamidine cyclo-ligase: Mspyr1_10230.
6. Aminoimidazole ribotide => 5-Carboxyamino-1-(5-phospho-D-ribosyl)imidazole. ATP + Aminoimidazole ribotide + HCO3- <=> ADP + Orthophosphate + 5-Carboxyamino-1-(5-phospho-D-ribosyl)imidazole (R07404, EC 6.3.4.18). Catalysed by 5-(carboxyamino)imidazole ribonucleotide synthase: Mspyr1_40790.
7. 5-Carboxyamino-1-(5-phospho-D-ribosyl)imidazole <=> 1-(5-Phospho-D-ribosyl)-5-amino-4-imidazolecarboxylate (R07405, EC 5.4.99.18). Catalysed by 5-(carboxyamino)imidazole ribonucleotide mutase: Mspyr1_40780.
8. 1-(5-Phospho-D-ribosyl)-5-amino-4-imidazolecarboxylate <=> 1-(5'-Phosphoribosyl)-5-amino-4-(N-succinocarboxamide)-imidazole. ATP + 1-(5-Phospho-D-ribosyl)-5-amino-4-imidazolecarboxylate + L-Aspartate <=> ADP + Orthophosphate + 1-(5'-Phosphoribosyl)-5-amino-4-(N-succinocarboxamide)-imidazole (R04591, EC 6.3.2.6). Catalysed by phosphoribosylaminoimidazole-succinocarboxamide synthase: Mspyr1_10020.
9. 1-(5'-Phosphoribosyl)-5-amino-4-(N-succinocarboxamide)-imidazole <=> 1-(5'-Phosphoribosyl)-5-amino-4-imidazolecarboxamide. 1-(5'-Phosphoribosyl)-5-amino-4-(N-succinocarboxamide)-imidazole <=> Fumarate + 1-(5'-Phosphoribosyl)-5-amino-4-imidazolecarboxamide (R04559, EC 4.3.2.2). Catalysed by adenylosuccinate lyase: Mspyr1_09990.
10. 1-(5'-Phosphoribosyl)-5-amino-4-imidazolecarboxamide => 1-(5'-Phosphoribosyl)-5-formamido-4-imidazolecarboxamide. 10-Formyltetrahydrofolate + 1-(5'-Phosphoribosyl)-5-amino-4-imidazolecarboxamide <=> Tetrahydrofolate + 1-(5'-Phosphoribosyl)-5-formamido-4-imidazolecarboxamide (R04560, EC 2.1.2.3). Catalysed by phosphoribosylaminoimidazolecarboxamide formyltransferase / IMP cyclohydrolase: IMP cyclohydrolase (Mspyr1_12740).
11. 1-(5'-Phosphoribosyl)-5-formamido-4-imidazolecarboxamide <=> IMP. IMP + H2O <=> 1-(5'-Phosphoribosyl)-5-formamido-4-imidazolecarboxamide (R01127, EC 3.5.4.10). Catalysed by phosphoribosylaminoimidazolecarboxamide formyltransferase / IMP cyclohydrolase: IMP cyclohydrolase.

## Adenine ribonucleotide degradation, AMP => Urate (module M00958, complete in this genome)
1. AMP => IMP. Reaction R00181. No gene is listed for this step.
2. IMP => Inosine. IMP + H2O <=> Inosine + Orthophosphate (R01126, EC 3.1.3.5). Catalysed by 5'/3'-nucleotidase: 5'-nucleotidase (Mspyr1_52400).
3. From the substrate of step 1: AMP => Adenosine. AMP + H2O <=> Adenosine + Orthophosphate (R00183, EC 3.1.3.5). Catalysed by 5'/3'-nucleotidase: 5'-nucleotidase.
4. Adenosine => Inosine. Adenosine + H2O <=> Inosine + Ammonia (R01560, EC 3.5.4.4). Catalysed by adenosine deaminase: Mspyr1_42510; purine-nucleoside/S-methyl-5'-thioadenosine phosphorylase / adenosine deaminase: Mspyr1_23250.
5. Inosine <=> Hypoxanthine. Inosine + Orthophosphate <=> Hypoxanthine + alpha-D-Ribose 1-phosphate (R01863, EC 2.4.2.1). Catalysed by purine-nucleoside phosphorylase: Mspyr1_42380; purine-nucleoside/S-methyl-5'-thioadenosine phosphorylase / adenosine deaminase: Mspyr1_23250.
6. Hypoxanthine => Xanthine. Hypoxanthine + NAD+ + H2O <=> Xanthine + NADH + H+ (R01768, EC 1.17.1.4). Catalysed by xanthine dehydrogenase YagR molybdenum-binding subunit: Mspyr1_04910; xanthine dehydrogenase YagS FAD-binding subunit: Mspyr1_04920; xanthine dehydrogenase YagT iron-sulfur-binding subunit: Mspyr1_04930.
7. Xanthine => Urate. Xanthine + NAD+ + H2O <=> Urate + NADH + H+ (R02103, EC 1.17.1.4). Catalysed by xanthine dehydrogenase YagR molybdenum-binding subunit: Mspyr1_04910; xanthine dehydrogenase YagS FAD-binding subunit: Mspyr1_04920; xanthine dehydrogenase YagT iron-sulfur-binding subunit: Mspyr1_04930.

## Guanine ribonucleotide biosynthesis, IMP => GDP,GTP (module M00050, complete in this genome)
1. IMP => Xanthosine 5'-phosphate. IMP + NAD+ + H2O <=> Xanthosine 5'-phosphate + NADH + H+ (R01130, EC 1.1.1.205). Catalysed by IMP dehydrogenase: Mspyr1_43250, Mspyr1_43260.
2. Xanthosine 5'-phosphate => GMP. ATP + Xanthosine 5'-phosphate + Ammonia <=> AMP + Diphosphate + GMP (R01230, EC 6.3.5.2). Catalysed by GMP synthase (glutamine-hydrolysing): Mspyr1_43200, Mspyr1_25910. Alternatively: ATP + Xanthosine 5'-phosphate + L-Glutamine + H2O <=> AMP + Diphosphate + GMP + L-Glutamate (R01231, EC 6.3.5.2). Catalysed by GMP synthase (glutamine-hydrolysing): Mspyr1_43200, Mspyr1_25910.
3. GMP <=> GDP. ATP + GMP <=> ADP + GDP (R00332, EC 2.7.4.8). Catalysed by guanylate kinase: Mspyr1_30810.
4. GDP <=> GTP. ATP + GDP <=> ADP + GTP (R00330, EC 2.7.4.6). Catalysed by nucleoside-diphosphate kinase: Mspyr1_20680.

## Adenine ribonucleotide biosynthesis, IMP => ADP,ATP (module M00049, complete in this genome)
1. IMP => N6-(1,2-Dicarboxyethyl)-AMP. GTP + IMP + L-Aspartate <=> GDP + Orthophosphate + N6-(1,2-Dicarboxyethyl)-AMP (R01135, EC 6.3.4.4). Catalysed by adenylosuccinate synthase: Mspyr1_05480.
2. N6-(1,2-Dicarboxyethyl)-AMP => AMP. N6-(1,2-Dicarboxyethyl)-AMP <=> Fumarate + AMP (R01083, EC 4.3.2.2). Catalysed by adenylosuccinate lyase: Mspyr1_09990.
3. AMP <=> ADP. ATP + AMP <=> 2 ADP (R00127, EC 2.7.4.3). Catalysed by adenylate kinase: Mspyr1_44390.
4. ADP <=> ATP. ATP + NDP <=> ADP + Nucleoside triphosphate (R00331, EC 2.7.4.6). Catalysed by nucleoside-diphosphate kinase: Mspyr1_20680.

## Deoxyribonucleotide biosynthesis, ADP/GDP/CDP/UDP => dATP/dGTP/dCTP/dUTP (module M00053, complete in this genome)
1. ADP => dADP. dADP + Thioredoxin disulfide + H2O <=> Thioredoxin + ADP (R02017, EC 1.17.4.1). Catalysed by ribonucleoside-diphosphate reductase alpha chain: Mspyr1_36480; ribonucleoside-diphosphate reductase beta chain: Mspyr1_36290, Mspyr1_23760.
2. dADP <=> dATP. ATP + dADP <=> ADP + dATP (R01137, EC 2.7.4.6). Catalysed by nucleoside-diphosphate kinase: Mspyr1_20680.
3. New starting compound: GDP => dGDP. dGDP + Thioredoxin disulfide + H2O <=> GDP + Thioredoxin (R02019, EC 1.17.4.1). Catalysed by ribonucleoside-diphosphate reductase alpha chain: Mspyr1_36480; ribonucleoside-diphosphate reductase beta chain: Mspyr1_36290, Mspyr1_23760.
4. dGDP <=> dGTP. ATP + dGDP <=> ADP + dGTP (R01857, EC 2.7.4.6). Catalysed by nucleoside-diphosphate kinase: Mspyr1_20680.
5. New starting compound: CDP => dCDP. dCDP + Thioredoxin disulfide + H2O <=> Thioredoxin + CDP (R02024, EC 1.17.4.1). Catalysed by ribonucleoside-diphosphate reductase alpha chain: Mspyr1_36480; ribonucleoside-diphosphate reductase beta chain: Mspyr1_36290, Mspyr1_23760.
6. dCDP => dCTP. ATP + dCDP <=> ADP + dCTP (R02326, EC 2.7.4.6). Catalysed by nucleoside-diphosphate kinase: Mspyr1_20680.
7. New starting compound: UDP => dUDP. dUDP + Thioredoxin disulfide + H2O <=> Thioredoxin + UDP (R02018, EC 1.17.4.1). Catalysed by ribonucleoside-diphosphate reductase alpha chain: Mspyr1_36480; ribonucleoside-diphosphate reductase beta chain: Mspyr1_36290, Mspyr1_23760.
8. dUDP => dUTP. ATP + dUDP <=> ADP + dUTP (R02331, EC 2.7.4.6). Catalysed by nucleoside-diphosphate kinase: Mspyr1_20680.

## Guanine ribonucleotide degradation, GMP => Urate (module M00959, partly present)
1. GMP => Guanosine. GMP + H2O <=> Guanosine + Orthophosphate (R01227, EC 3.1.3.5). Catalysed by 5'/3'-nucleotidase: 5'-nucleotidase.
2. Guanosine <=> Guanine. Guanosine + Orthophosphate <=> Guanine + alpha-D-Ribose 1-phosphate (R02147, EC 2.4.2.1). Catalysed by purine-nucleoside phosphorylase: Mspyr1_42380; purine-nucleoside/S-methyl-5'-thioadenosine phosphorylase / adenosine deaminase: Mspyr1_23250.
3. Guanine => Xanthine. Reaction R01676. No gene is listed for this step.
4. Xanthine => Urate. Reaction R02103 (Mspyr1_04910, Mspyr1_04920, Mspyr1_04930), as in step 7 of module M00958.

## Further reactions
* 5-Hydroxy-2-oxo-4-ureido-2,5-dihydro-1H-imidazole-5-carboxylate => (S)-Allantoin. 5-Hydroxy-2-oxo-4-ureido-2,5-dihydro-1H-imidazole-5-carboxylate <=> (S)-Allantoin + CO2 (R06604, EC 4.1.1.97). Catalysed by 2-oxo-4-hydroxy-4-carboxy-5-ureidoimidazoline decarboxylase: Mspyr1_47640.
* D-Ribose 5-phosphate => 5-Phospho-alpha-D-ribose 1-diphosphate. ATP + D-Ribose 5-phosphate <=> AMP + 5-Phospho-alpha-D-ribose 1-diphosphate (R01049, EC 2.7.6.1). Catalysed by ribose-phosphate pyrophosphokinase: Mspyr1_13460.
* 1-(5'-Phosphoribosyl)-5-amino-4-imidazolecarboxamide <=> 5-Amino-4-imidazolecarboxyamide. 1-(5'-Phosphoribosyl)-5-amino-4-imidazolecarboxamide + Diphosphate <=> 5-Amino-4-imidazolecarboxyamide + 5-Phospho-alpha-D-ribose 1-diphosphate (R04378, EC 2.4.2.7). Catalysed by adenine phosphoribosyltransferase: Mspyr1_31550.
* Hypoxanthine => IMP. IMP + Diphosphate <=> Hypoxanthine + 5-Phospho-alpha-D-ribose 1-diphosphate (R01132, EC 2.4.2.8). Catalysed by hypoxanthine phosphoribosyltransferase: Mspyr1_47590.
* Adenine <=> Deoxyadenosine. Deoxyadenosine + Orthophosphate <=> Adenine + 2-Deoxy-D-ribose 1-phosphate (R02557, EC 2.4.2.1). Catalysed by purine-nucleoside phosphorylase: Mspyr1_42380.
* dAMP <=> dADP. ATP + dAMP <=> ADP + dADP (R01547, EC 2.7.4.3). Catalysed by adenylate kinase: Mspyr1_44390.
* dAMP <=> Deoxyadenosine. dAMP + H2O <=> Deoxyadenosine + Orthophosphate (R02088, EC 3.1.3.5). Catalysed by 5'/3'-nucleotidase: 5'-nucleotidase.
* Deoxyadenosine => Deoxyinosine. Deoxyadenosine + H2O <=> Deoxyinosine + Ammonia (R02556, EC 3.5.4.4). Catalysed by adenosine deaminase: Mspyr1_42510.
* Deoxyinosine <=> Hypoxanthine. Deoxyinosine + Orthophosphate <=> Hypoxanthine + 2-Deoxy-D-ribose 1-phosphate (R02748, EC 2.4.2.1). Catalysed by purine-nucleoside phosphorylase: Mspyr1_42380.
* AMP <=> Adenine. AMP + Diphosphate <=> Adenine + 5-Phospho-alpha-D-ribose 1-diphosphate (R00190, EC 2.4.2.7). Catalysed by adenine phosphoribosyltransferase: Mspyr1_31550.
* Inosine => Hypoxanthine. Inosine + H2O <=> Hypoxanthine + D-Ribose (R01770, EC 3.2.2.1). Catalysed by purine nucleosidase: Mspyr1_43140.
* Adenosine <=> AMP. ATP + Adenosine <=> ADP + AMP (R00185, EC 2.7.1.20). Catalysed by adenosine kinase: Mspyr1_22790.
* Adenosine => Adenine. Adenosine + H2O <=> Adenine + D-Ribose (R01245, EC 3.2.2.1). Catalysed by purine nucleosidase: Mspyr1_43140.
* Adenosine <=> Adenine. Adenosine + Orthophosphate <=> Adenine + alpha-D-Ribose 1-phosphate (R01561, EC 2.4.2.1). Catalysed by purine-nucleoside phosphorylase: Mspyr1_42380; purine-nucleoside/S-methyl-5'-thioadenosine phosphorylase / adenosine deaminase: Mspyr1_23250.
* Xanthine => Xanthosine 5'-phosphate. Xanthosine 5'-phosphate + Diphosphate <=> Xanthine + 5-Phospho-alpha-D-ribose 1-diphosphate (R02142, EC 2.4.2.8). Catalysed by hypoxanthine phosphoribosyltransferase: Mspyr1_47590.
* Xanthosine 5'-phosphate => Xanthosine. Xanthosine 5'-phosphate + H2O <=> Xanthosine + Orthophosphate (R02719, EC 3.1.3.5). Catalysed by 5'/3'-nucleotidase: 5'-nucleotidase.
* Xanthosine => Xanthine. Xanthosine + H2O <=> Xanthine + D-Ribose (R02143, EC 3.2.2.1). Catalysed by purine nucleosidase: Mspyr1_43140.
* Xanthosine <=> Xanthine. Xanthosine + Orthophosphate <=> Xanthine + alpha-D-Ribose 1-phosphate (R02297, EC 2.4.2.1). Catalysed by purine-nucleoside phosphorylase: Mspyr1_42380.
* (S)-Allantoin <=> (R)(-)-Allantoin (R03925, EC 5.1.99.3). Catalysed by allantoin racemase: Mspyr1_24890.
* (S)-Ureidoglycine => (S)-Ureidoglycolate. (S)-Ureidoglycine + H2O <=> (S)-Ureidoglycolate + Ammonia (R05554, EC 3.5.3.26). Catalysed by (S)-ureidoglycine aminohydrolase: Mspyr1_24900.
* Urea => HCO3- + Ammonia. Urea + 2 H2O <=> HCO3- + 2 Ammonia (R13420, EC 3.5.1.5). Catalysed by urease subunit alpha: Mspyr1_26830, Mspyr1_10670; urease subunit beta: Mspyr1_26840; urease subunit gamma: Mspyr1_26850; urease subunit gamma/beta: Mspyr1_10680.
* ADP => P1,P4-Bis(5'-adenosyl)tetraphosphate. ADP + ATP <=> Orthophosphate + P1,P4-Bis(5'-adenosyl)tetraphosphate (R00126, EC 2.7.7.53). Catalysed by ATP adenylyltransferase: Mspyr1_31800.
* ATP => AMP. ATP + H2O <=> AMP + Diphosphate (R00087, EC 3.6.1.9). Catalysed by nucleoside triphosphate diphosphatase: Mspyr1_13530.
* ATP => 3',5'-Cyclic AMP. ATP <=> 3',5'-Cyclic AMP + Diphosphate (R00089, EC 4.6.1.1). Catalysed by adenylate cyclase: Mspyr1_16750, Mspyr1_29200, Mspyr1_47770, Mspyr1_25360, Mspyr1_25370, Mspyr1_18140, Mspyr1_15170, Mspyr1_55540, Mspyr1_53680, Mspyr1_54210.
* GMP => IMP. IMP + Ammonia + NADP+ <=> GMP + NADPH + H+ (R01134, EC 1.7.1.7). Catalysed by GMP reductase: Mspyr1_26910.
* Guanosine => Guanine. Guanosine + H2O <=> Guanine + D-Ribose (R01677, EC 3.2.2.1). Catalysed by purine nucleosidase: Mspyr1_43140.
* Guanine => GMP. GMP + Diphosphate <=> Guanine + 5-Phospho-alpha-D-ribose 1-diphosphate (R01229, EC 2.4.2.8). Catalysed by hypoxanthine phosphoribosyltransferase: Mspyr1_47590.
* dGMP <=> Deoxyguanosine. dGMP + H2O <=> Deoxyguanosine + Orthophosphate (R01968, EC 3.1.3.5). Catalysed by 5'/3'-nucleotidase: 5'-nucleotidase.
* dGMP <=> dGDP. ATP + dGMP <=> ADP + dGDP (R02090, EC 2.7.4.8). Catalysed by guanylate kinase: Mspyr1_30810.
* N6-Succino-2-amino-2'-deoxyadenylate => dZMP. N6-Succino-2-amino-2'-deoxyadenylate <=> dZMP + Fumarate (R12851, EC 4.3.2.2). Catalysed by adenylosuccinate lyase: Mspyr1_09990.
* dZMP => dZDP. dZMP + ATP <=> dZDP + ADP (R12852, EC 2.7.4.8). Catalysed by guanylate kinase: Mspyr1_30810.
* dZDP => dZTP. dZDP + ATP <=> dZTP + ADP (R12853, EC 2.7.4.6). Catalysed by nucleoside-diphosphate kinase: Mspyr1_20680.
* Deoxyguanosine <=> Guanine. Deoxyguanosine + Orthophosphate <=> Guanine + 2-Deoxy-D-ribose 1-phosphate (R01969, EC 2.4.2.1). Catalysed by purine-nucleoside phosphorylase: Mspyr1_42380.
* dGTP => Deoxyguanosine. dGTP + H2O <=> Deoxyguanosine + Triphosphate (R01856, EC 3.1.5.1). Catalysed by dGTPase: Mspyr1_21580.
* GTP => GMP. GTP + H2O <=> GMP + Diphosphate (R00426, EC 3.6.1.9). Catalysed by nucleoside triphosphate diphosphatase: Mspyr1_13530.
* GTP => Guanosine 3'-diphosphate 5'-triphosphate. ATP + GTP <=> AMP + Guanosine 3'-diphosphate 5'-triphosphate (R00429, EC 2.7.6.5). Catalysed by GTP diphosphokinase / guanosine-3',5'-bis(diphosphate) 3'-diphosphatase: Mspyr1_31540.
* Guanosine 3'-diphosphate 5'-triphosphate <=> Guanosine 3',5'-bis(diphosphate). Guanosine 3'-diphosphate 5'-triphosphate + H2O <=> Guanosine 3',5'-bis(diphosphate) + Orthophosphate (R03409, EC 3.6.1.11, 3.6.1.40). Catalysed by exopolyphosphatase / guanosine-5'-triphosphate,3'-diphosphate pyrophosphatase: Mspyr1_13600, Mspyr1_07050.
* Guanosine 3',5'-bis(diphosphate) <=> GDP. Guanosine 3',5'-bis(diphosphate) + H2O <=> GDP + Diphosphate (R00336, EC 3.1.7.2). Catalysed by GTP diphosphokinase / guanosine-3',5'-bis(diphosphate) 3'-diphosphatase: Mspyr1_31540.
* GTP => 3',5'-Cyclic GMP. GTP <=> 3',5'-Cyclic GMP + Diphosphate (R00434, EC 4.6.1.1). Catalysed by adenylate cyclase: Mspyr1_16750, Mspyr1_29200, Mspyr1_47770, Mspyr1_25360, Mspyr1_25370, Mspyr1_18140, Mspyr1_15170, Mspyr1_55540, Mspyr1_53680, Mspyr1_54210.
* IDP <=> ITP. ATP + IDP <=> ADP + ITP (R00722, EC 2.7.4.6). Catalysed by nucleoside-diphosphate kinase: Mspyr1_20680.
* ITP => IMP. ITP + H2O <=> IMP + Diphosphate (R00720, EC 3.6.1.66, 3.6.1.8). Catalysed by nucleoside triphosphate diphosphatase: Mspyr1_13530.
* alpha-D-Ribose 1-phosphate <=> D-Ribose 5-phosphate (R01057, EC 5.4.2.2). Catalysed by phosphoglucomutase: Mspyr1_38020.
* dIDP <=> dITP. ATP + dIDP <=> ADP + dITP (R03530, EC 2.7.4.6). Catalysed by nucleoside-diphosphate kinase: Mspyr1_20680.
* 3'-AMP => Adenosine. 3'-AMP + H2O <=> Adenosine + Orthophosphate (R01562, EC 3.1.3.6). Catalysed by 5'/3'-nucleotidase: 5'-nucleotidase.
* Guanosine 3'-phosphate => Guanosine. Guanosine 3'-phosphate + H2O <=> Guanosine + Orthophosphate (R02148, EC 3.1.3.6). Catalysed by 5'/3'-nucleotidase: 5'-nucleotidase.
* Sulfate => Adenylyl sulfate. ATP + Sulfate <=> Diphosphate + Adenylyl sulfate (R00529, EC 2.7.7.4). Catalysed by bifunctional enzyme CysN/CysC: sulfate adenylyltransferase subunit 1 (Mspyr1_17030); sulfate adenylyltransferase subunit 2: Mspyr1_17020.
* Adenylyl sulfate => 3'-Phosphoadenylyl sulfate. ATP + Adenylyl sulfate <=> ADP + 3'-Phosphoadenylyl sulfate (R00509, EC 2.7.1.25). Catalysed by bifunctional enzyme CysN/CysC: sulfate adenylyltransferase subunit 1.
* Adenylyl sulfate => P1,P4-Bis(5'-adenosyl)tetraphosphate. Adenylyl sulfate + ATP <=> Sulfate + P1,P4-Bis(5'-adenosyl)tetraphosphate (R01618, EC 2.7.7.53). Catalysed by ATP adenylyltransferase: Mspyr1_31800.

## Modules complete in this genome
* De novo purine biosynthesis, PRPP + glutamine => IMP (M00048)
* Adenine ribonucleotide biosynthesis, IMP => ADP,ATP (M00049)
* Guanine ribonucleotide biosynthesis, IMP => GDP,GTP (M00050)
* Deoxyribonucleotide biosynthesis, ADP/GDP/CDP/UDP => dATP/dGTP/dCTP/dUTP (M00053)
* PRPP biosynthesis, ribose-5P => PRPP (M00005)
* Adenine ribonucleotide degradation, AMP => Urate (M00958)
